Pyruvate metabolism in Chlamydia trachomatis F/SotonF3
Subsystem of Path2Models BMID000000142571, a genome-scale metabolic model of Chlamydia trachomatis F/SotonF3. It holds 23 reactions and 26 genes.
The model assigns no subsystems; reactions are grouped by the KEGG pathway of their KEGG reaction, so a group may be only a fragment of its pathway. Arrows are two-way because the pipeline did not curate directions.

1. Acetyl-CoA:carbon-dioxide ligase (ADP-forming) (MNXR358_i), EC 6.4.1.2
   H(+) + malonyl-CoA(5-) + ADP + phosphate ⇌ acetyl-CoA(4-) + ATP + bicarbonate  (intracellular)
   Genes: SOTONF3_00125 or SOTONF3_00126 or SOTONF3_00274 or SOTONF3_00302

2. acetyl-CoA:enzyme N6-(dihydrolipoyl)lysine S-acetyltransferase (MNXR15075_i), EC 2.3.1.12
   dihydrolipoylprotein + acetyl-CoA(4-) ⇌ CoA + [Dihydrolipoyllysine-residue acetyltransferase] S-acetyldihydrolipoyllysine  (intracellular)
   Genes: SOTONF3_00256 or SOTONF3_00254 or SOTONF3_00255 or SOTONF3_00589

3. R03270 (MNXR59470_i), EC 1.2.4.1
   H(+) + [Dihydrolipoyllysine-residue acetyltransferase] S-acetyldihydrolipoyllysine + Thiamine diphosphate ⇌ 2-Hydroxyethyl-ThPP + Enzyme N6-(lipoyl)lysine  (intracellular)
   Genes: SOTONF3_00254 or SOTONF3_00255 or SOTONF3_00256 or SOTONF3_00589

4. pyruvate:thiamin diphosphate acetaldehydetransferase (decarboxylating) (MNXR59103_i), EC 1.2.4.1, 2.2.1.6, 4.1.1.1
   H(+) + H(+) + pyruvate + Thiamine diphosphate ⇌ CO(2) + 2-Hydroxyethyl-ThPP  (intracellular)
   Genes: SOTONF3_00254 or SOTONF3_00255 or SOTONF3_00256 or SOTONF3_00589 or MetaCyc_GJU4_259_MONOMER or MetaCyc_GJU4_260_MONOMER or MetaCyc_GJU4_261_MONOMER

5. GTP:oxaloacetate carboxy-lyase (adding GTP;phosphoenolpyruvate-forming) (MNXR55831_i), EC 4.1.1.32
   H(+) + oxaloacetate + GTP ⇌ CO(2) + GDP(2-) + phosphoenolpyruvate  (intracellular)
   Genes: SOTONF3_00755 or MetaCyc_GJU4_751_MONOMER

6. ITP:oxaloacetate carboxy-lyase (adding ITP; phosphoenolpyruvate-forming) (MNXR57656_i), EC 4.1.1.32, 4.1.1.49
   H(+) + CO(2) + phosphoenolpyruvate + IDP ⇌ ITP(3-) + oxaloacetate  (intracellular)
   Genes: SOTONF3_00755

7. (S)-malate:NAD+ oxidoreductase (MNXR3464_i), EC 1.1.1.299, 1.1.1.37, 1.1.1.38
   H(+) + NADH(2-) + oxaloacetate ⇌ NAD(+) + (S)-malate  (intracellular)
   Genes: SOTONF3_00395

8. (S)-malate hydro-lyase (fumarate-forming) (MNXR2338_i), EC 4.2.1.2
   H2O + fumarate(2-) ⇌ (S)-malate  (intracellular)
   Genes: SOTONF3_00914

9. (S)-malate:NADP+ oxidoreductase (MNXR3468_i), EC 1.1.1.299, 1.1.1.82
   H(+) + oxaloacetate + NADPH ⇌ NADP(+) + (S)-malate  (intracellular)
   Genes: SOTONF3_00395 or MetaCyc_GJU4_397_MONOMER

10. (S)-malate:NAD+ oxidoreductase (decarboxylating) (MNXR3470_i), EC 1.1.1.38, 1.1.1.39, 1.1.1.40, 4.1.1.3
   NAD(+) + (S)-malate ⇌ NADH(2-) + CO(2) + pyruvate  (intracellular)
   Genes: MetaCyc_GJU4_397_MONOMER

11. pyruvate:ferredoxin 2-oxidoreductase (CoA-acetylating) (MNXR56605_i), EC 1.2.7.-, 1.2.7.1
   H(+) + CO(2) + reduced ferredoxin + acetyl-CoA(4-) ⇌ CoA + oxidized ferredoxin + pyruvate  (intracellular)
   Genes: SOTONF3_00254 or SOTONF3_00255 or SOTONF3_00256 or SOTONF3_00589

12. ATP:pyruvate 2-O-phosphotransferase (MNXR4545_i), EC 2.7.1.40
   pyruvate + ATP ⇌ H(+) + ADP + phosphoenolpyruvate  (intracellular)
   Genes: SOTONF3_00348 or SOTONF3_00530 or MetaCyc_GJU4_351_MONOMER

13. NTP:pyruvate O2-phosphotransferase (MNXR15015_i), EC 2.7.1.40
   pyruvate + ribonucleoside triphosphate ⇌ ribonucleoside diphosphate + phosphoenolpyruvate  (intracellular)
   Genes: SOTONF3_00348

14. ATP:oxaloacetate carboxy-lyase (transphosphorylating;phosphoenolpyruvate-forming) (MNXR4383_i), EC 4.1.1.49
   CO(2) + ADP + phosphoenolpyruvate ⇌ ATP + oxaloacetate  (intracellular)
   Genes: SOTONF3_00755 or MetaCyc_GJU4_751_MONOMER

15. phosphate:oxaloacetate carboxy-lyase (adding phosphate;phosphoenolpyruvate-forming) (MNXR4381_i), EC 4.1.1.31
   H(+) + oxaloacetate + phosphate ⇌ CO(2) + H2O + phosphoenolpyruvate  (intracellular)
   Genes: SOTONF3_00755

16. (S)-Malate:NADP+ oxidoreductase(oxaloacetate-decarboxylating) (MNXR3471_i), EC 1.1.1.38, 1.1.1.39, 1.1.1.40, 4.1.1.3
   CO(2) + pyruvate + NADPH ⇌ NADP(+) + (S)-malate  (intracellular)
   Genes: MetaCyc_GJU4_397_MONOMER

17. diphosphate:oxaloacetate carboxy-lyase (transphosphorylating;phosphoenolpyruvate-forming) (MNXR6073_i), EC 4.1.1.38
   CO(2) + phosphoenolpyruvate + phosphate ⇌ diphosphate(3-) + oxaloacetate  (intracellular)
   Genes: MetaCyc_GJU4_751_MONOMER

18. ATP:pyruvate,water phosphotransferase (MNXR4414_i), EC 2.7.9.2
   H2O + pyruvate + ATP ⇌ 2 H(+) + AMP + phosphoenolpyruvate + phosphate  (intracellular)
   Genes: SOTONF3_00348

19. Acetyl-CoA:formate C-acetyltransferase (MNXR4175_i), EC 1.97.1.4, 2.3.1.54
   CoA + pyruvate ⇌ acetyl-CoA(4-) + formate  (intracellular)
   Genes: SOTONF3_00254 or SOTONF3_00255 or SOTONF3_00256 or SOTONF3_00589

20. (R)-Lactate:NAD+ oxidoreductase (MNXR3212_i), EC 1.1.1.28
   H(+) + NADH(2-) + pyruvate ⇌ (R)-lactate + NAD(+)  (intracellular)

21. enzyme N6-(dihydrolipoyl)lysine:NAD+ oxidoreductase (MNXR60456_i), EC 1.8.1.4
   H(+) + NADH(2-) + Enzyme N6-(lipoyl)lysine ⇌ dihydrolipoylprotein + NAD(+)  (intracellular)
   Genes: SOTONF3_00589 or SOTONF3_00057 or SOTONF3_00058 or SOTONF3_00420 or SOTONF3_00357 or SOTONF3_00254 or SOTONF3_00255 or SOTONF3_00256

22. (S)-Lactate:NAD+ oxidoreductase (MNXR3215_i), EC 1.1.1.27
   H(+) + NADH(2-) + pyruvate ⇌ (S)-lactate + NAD(+)  (intracellular)

23. Succinate:ubiquinone oxidoreductase (MNXR35686_i), EC 1.3.5.1
   succinate(2-) + Ubiquinone ⇌ Ubiquinol + fumarate(2-)  (intracellular)
   Genes: SOTONF3_00623 or SOTONF3_00624 or SOTONF3_00626

Genes: SOTONF3_00254, SOTONF3_00255, SOTONF3_00256, SOTONF3_00589, MetaCyc_GJU4_259_MONOMER, MetaCyc_GJU4_260_MONOMER, MetaCyc_GJU4_261_MONOMER, SOTONF3_00348, SOTONF3_00530, MetaCyc_GJU4_351_MONOMER, SOTONF3_00057, SOTONF3_00058, SOTONF3_00420, SOTONF3_00357, SOTONF3_00755, MetaCyc_GJU4_751_MONOMER, SOTONF3_00914, SOTONF3_00395, SOTONF3_00125, SOTONF3_00126, SOTONF3_00274, SOTONF3_00302, SOTONF3_00623, SOTONF3_00624, SOTONF3_00626, MetaCyc_GJU4_397_MONOMER